Phenylalanine metabolism in Streptococcus pneumoniae SP11 BS70
Subsystem of AGORA2 Streptococcus pneumoniae SP11 BS70, a genome-scale metabolic model of Streptococcus pneumoniae SP11 BS70, version 2.01. It holds 11 reactions and 12 genes.

- D-Erythrose 4-phosphate + Water + Phosphoenolpyruvate -> 2-Dehydro-3-deoxy-D-arabino-heptonate 7-phosphate + hydrogenphosphate in the cytosol. 3-deoxy-D-arabino-heptulosonate 7-phosphate synthetase (EC 4.1.2.15), encoded by unknown gene and (CGSSP11BS70_RS17800 or CGSSP11BS70_RS17795) and unknown gene.
- 2-Dehydro-3-deoxy-D-arabino-heptonate 7-phosphate -> 3-Dehydroquinate + hydrogenphosphate in the cytosol. 3-dehydroquinate synthase (EC 4.2.3.4), encoded by CGSSP11BS70_RS17175.
- 3-Dehydroquinate -> 3-Dehydroshikimate + Water in the cytosol. 3-dehydroquinate dehydratase, irreversible (EC 4.2.1.10), encoded by CGSSP11BS70_RS17165.
- 3-Dehydroshikimate + proton + Nicotinamide adenine dinucleotide phosphate - reduced <-> Nicotinamide adenine dinucleotide phosphate + Shikimate in the cytosol. shikimate dehydrogenase (EC 1.1.1.25), encoded by CGSSP11BS70_RS17170.
- ATP + Shikimate -> ADP + proton + Shikimate 5-phosphate in the cytosol. shikimate kinase (EC 2.7.1.71), encoded by 406559.5.1014_1.peg.
- Phosphoenolpyruvate + Shikimate 5-phosphate <-> 5-O-(1-Carboxyvinyl)-3-phosphoshikimate + hydrogenphosphate in the cytosol. 3-phosphoshikimate 1-carboxyvinyltransferase (EC 2.5.1.19), encoded by 406559.5.1013_6.peg.
- 5-O-(1-Carboxyvinyl)-3-phosphoshikimate -> chorismate + hydrogenphosphate in the cytosol. chorismate synthase (EC 4.2.3.5), encoded by 406559.5.1010_9.peg.
- chorismate -> Prephenate in the cytosol. chorismate mutase (EC 5.4.99.5), encoded by 406559.5.2164_10.peg.
- L-Arogenate + Oxaloacetate <-> L-aspartate + Prephenate in the cytosol. L-arogenate:2-oxoglutarate aminotransferase (EC 2.6.1.57), encoded by 406559.5.26_18.peg or 406559.5.836_21.peg.
- proton + Prephenate -> Carbon dioxide + Water + keto-phenylpyruvate in the cytosol. prephenate dehydratase (EC 4.2.1.51), encoded by 406559.5.1015_13.peg.
- 2-Oxoglutarate + L-phenylalanine <-> L-glutamate + keto-phenylpyruvate in the cytosol. Phenylalanine Transaminase (EC 2.6.1.1, 2.6.1.42, 2.6.1.5, 2.6.1.57, 2.6.1.58, 2.6.1.9), encoded by 406559.5.26_18.peg or 406559.5.836_21.peg.

Genes: 406559.5.2164_10.peg, 406559.5.1010_9.peg, CGSSP11BS70_RS17800, CGSSP11BS70_RS17795, CGSSP11BS70_RS17175, CGSSP11BS70_RS17165, 406559.5.26_18.peg, 406559.5.836_21.peg, 406559.5.1015_13.peg, 406559.5.1013_6.peg, CGSSP11BS70_RS17170, 406559.5.1014_1.peg